Metabolic pathways - Aliarcobacter butzleri 7h1h (part 3 of 5)
KEGG pathway abl01100
Organism: Aliarcobacter butzleri 7h1h (Prokaryotes > Bacteria > Campylobacterota > Aliarcobacter)
Derived from the reference map by orthology, which does not show that the pathway is active here.

Tetrahydrofolate biosynthesis, GTP => THF (module M00126, partly present):
8) 6-(Hydroxymethyl)-7,8-dihydropterin <=> 6-Hydroxymethyl-7,8-dihydropterin diphosphate. ATP + 6-(Hydroxymethyl)-7,8-dihydropterin <=> AMP + 6-Hydroxymethyl-7,8-dihydropterin diphosphate (R03503, EC 2.7.6.3). Catalysed by 2-amino-4-hydroxy-6-hydroxymethyldihydropteridine diphosphokinase: folK (A7H1H_0487).
9) From the product of step 7: 6-(Hydroxymethyl)-7,8-dihydropterin <=> Dihydropteroate. 6-(Hydroxymethyl)-7,8-dihydropterin + 4-Aminobenzoate <=> Dihydropteroate + H2O (R03066, EC 2.5.1.15). Catalysed by dihydropteroate synthase: folP (A7H1H_1206).
10) From the product of step 8: 6-Hydroxymethyl-7,8-dihydropterin diphosphate <=> Dihydropteroate. 6-Hydroxymethyl-7,8-dihydropterin diphosphate + 4-Aminobenzoate <=> Diphosphate + Dihydropteroate (R03067, EC 2.5.1.15). Catalysed by dihydropteroate synthase: folP.
11) Dihydropteroate <=> Dihydrofolate. ATP + Dihydropteroate + L-Glutamate <=> ADP + Orthophosphate + Dihydrofolate (R02237, EC 6.3.2.12, 6.3.2.17). Catalysed by dihydrofolate synthase / folylpolyglutamate synthase: folC (A7H1H_0405).
12) Dihydrofolate <=> Tetrahydrofolate. Reaction R00936 or R00939. No gene is listed for this step.

KDO2-lipid A biosynthesis, Raetz pathway, LpxL-LpxM type (module M00060, partly present):
1) UDP-N-acetyl-alpha-D-glucosamine <=> UDP-3-O-(3-hydroxytetradecanoyl)-N-acetylglucosamine. (3R)-3-Hydroxytetradecanoyl-[acyl-carrier protein] + UDP-N-acetyl-alpha-D-glucosamine <=> Acyl-carrier protein + UDP-3-O-(3-hydroxytetradecanoyl)-N-acetylglucosamine (R04567, EC 2.3.1.129). Catalysed by UDP-N-acetylglucosamine acyltransferase: lpxA (A7H1H_2158).
2) UDP-3-O-(3-hydroxytetradecanoyl)-N-acetylglucosamine <=> UDP-3-O-(3-hydroxytetradecanoyl)-D-glucosamine. UDP-3-O-(3-hydroxytetradecanoyl)-N-acetylglucosamine + H2O <=> UDP-3-O-(3-hydroxytetradecanoyl)-D-glucosamine + Acetate (R04587, EC 3.5.1.108). Catalysed by UDP-3-O-[3-hydroxymyristoyl] N-acetylglucosamine deacetylase: lpxC (A7H1H_1975).
3) UDP-3-O-(3-hydroxytetradecanoyl)-D-glucosamine <=> UDP-2,3-bis(3-hydroxytetradecanoyl)glucosamine. UDP-3-O-(3-hydroxytetradecanoyl)-D-glucosamine + (3R)-3-Hydroxytetradecanoyl-[acyl-carrier protein] <=> UDP-2,3-bis(3-hydroxytetradecanoyl)glucosamine + Acyl-carrier protein (R04550, EC 2.3.1.191). Catalysed by UDP-3-O-[3-hydroxymyristoyl] glucosamine N-acyltransferase: lpxD (A7H1H_1149).
4) UDP-2,3-bis(3-hydroxytetradecanoyl)glucosamine <=> Lipid X. UDP-2,3-bis(3-hydroxytetradecanoyl)glucosamine + H2O <=> UMP + Lipid X (R04549, EC 3.6.1.54). Catalysed by UDP-2,3-diacylglucosamine hydrolase: A7H1H_0612.
5) UDP-2,3-bis(3-hydroxytetradecanoyl)glucosamine + Lipid X <=> Lipid A disaccharide. UDP-2,3-bis(3-hydroxytetradecanoyl)glucosamine + Lipid X <=> UDP + Lipid A disaccharide (R04606, EC 2.4.1.182). Catalysed by lipid-A-disaccharide synthase: lpxB (A7H1H_2160).
6) Lipid A disaccharide <=> 2,3,2'3'-Tetrakis(3-hydroxytetradecanoyl)-D-glucosaminyl-1,6-beta-D-glucosamine 1,4'-bisphosphate. ATP + Lipid A disaccharide <=> ADP + 2,3,2'3'-Tetrakis(3-hydroxytetradecanoyl)-D-glucosaminyl-1,6-beta-D-glucosamine 1,4'-bisphosphate (R04657, EC 2.7.1.130). Catalysed by tetraacyldisaccharide 4'-kinase: lpxK (A7H1H_1245).
7) 2,3,2'3'-Tetrakis(3-hydroxytetradecanoyl)-D-glucosaminyl-1,6-beta-D-glucosamine 1,4'-bisphosphate <=> 3-Deoxy-D-manno-octulosonyl-lipid IV(A). 2,3,2'3'-Tetrakis(3-hydroxytetradecanoyl)-D-glucosaminyl-1,6-beta-D-glucosamine 1,4'-bisphosphate + CMP-3-deoxy-D-manno-octulosonate <=> 3-Deoxy-D-manno-octulosonyl-lipid IV(A) + CMP (R04658, EC 2.4.99.12). Catalysed by 3-deoxy-D-manno-octulosonic-acid transferase: kdtA (A7H1H_1912).
8) 3-Deoxy-D-manno-octulosonyl-lipid IV(A) <=> KDO2-lipid IVA. 3-Deoxy-D-manno-octulosonyl-lipid IV(A) + CMP-3-deoxy-D-manno-octulosonate <=> KDO2-lipid IVA + CMP (R05074, EC 2.4.99.13). Catalysed by 3-deoxy-D-manno-octulosonic-acid transferase: kdtA.
9) KDO2-lipid IVA <=> Lauroyl-KDO2-lipid IV(A). Dodecanoyl-[acyl-carrier protein] + KDO2-lipid IVA <=> Lauroyl-KDO2-lipid IV(A) + Acyl-carrier protein (R05146, EC 2.3.1.241). Catalysed by Kdo2-lipid IVA lauroyltransferase/acyltransferase: waaM (A7H1H_1757).
10) Lauroyl-KDO2-lipid IV(A) <=> KDO2-lipid A. Reaction R05075. No gene is listed for this step.

Pimeloyl-ACP biosynthesis, BioC-BioH pathway, malonyl-ACP => pimeloyl-ACP (module M00572, partly present):
1) Malonyl-[acyl-carrier protein] <=> Malonyl-[acp] methyl ester. S-Adenosyl-L-methionine + Malonyl-[acyl-carrier protein] <=> S-Adenosyl-L-homocysteine + Malonyl-[acp] methyl ester (R09543, EC 2.1.1.197). Catalysed by malonyl-CoA O-methyltransferase: bioC (A7H1H_2237).
2) Malonyl-[acp] methyl ester <=> 3-Ketoglutaryl-[acp] methyl ester. Malonyl-[acp] methyl ester + Malonyl-[acyl-carrier protein] <=> 3-Ketoglutaryl-[acp] methyl ester + CO2 + Acyl-carrier protein (R10115, EC 2.3.1.179). Catalysed by 3-oxoacyl-[acyl-carrier-protein] synthase II: fabF.
3) 3-Ketoglutaryl-[acp] methyl ester <=> 3-Hydroxyglutaryl-[acp] methyl ester. 3-Ketoglutaryl-[acp] methyl ester + NADPH + H+ <=> 3-Hydroxyglutaryl-[acp] methyl ester + NADP+ (R10116, EC 1.1.1.100). Catalysed by 3-oxoacyl-[acyl-carrier protein] reductase: fabG, A7H1H_2196.
4) 3-Hydroxyglutaryl-[acp] methyl ester <=> Enoylglutaryl-[acp] methyl ester. 3-Hydroxyglutaryl-[acp] methyl ester <=> Enoylglutaryl-[acp] methyl ester + H2O (R10117, EC 4.2.1.59). Catalysed by 3-hydroxyacyl-[acyl-carrier-protein] dehydratase: fabZ.
5) Enoylglutaryl-[acp] methyl ester <=> Glutaryl-[acp] methyl ester. Enoylglutaryl-[acp] methyl ester + NADPH + H+ <=> Glutaryl-[acp] methyl ester + NADP+ (R10118, EC 1.3.1.10). Catalysed by enoyl-[acyl-carrier protein] reductase I: fabI.
6) Glutaryl-[acp] methyl ester <=> 3-Ketopimeloyl-[acp] methyl ester. Glutaryl-[acp] methyl ester + Malonyl-[acyl-carrier protein] <=> 3-Ketopimeloyl-[acp] methyl ester + CO2 + Acyl-carrier protein (R10119, EC 2.3.1.179). Catalysed by 3-oxoacyl-[acyl-carrier-protein] synthase II: fabF.
7) 3-Ketopimeloyl-[acp] methyl ester <=> 3-Hydroxypimeloyl-[acp] methyl ester. 3-Ketopimeloyl-[acp] methyl ester + NADPH + H+ <=> 3-Hydroxypimeloyl-[acp] methyl ester + NADP+ (R10120, EC 1.1.1.100). Catalysed by 3-oxoacyl-[acyl-carrier protein] reductase: fabG, A7H1H_2196.
8) 3-Hydroxypimeloyl-[acp] methyl ester <=> Enoylpimeloyl-[acp] methyl ester. 3-Hydroxypimeloyl-[acp] methyl ester <=> Enoylpimeloyl-[acp] methyl ester + H2O (R10121, EC 4.2.1.59). Catalysed by 3-hydroxyacyl-[acyl-carrier-protein] dehydratase: fabZ.
9) Enoylpimeloyl-[acp] methyl ester <=> Pimeloyl-[acyl-carrier protein] methyl ester. Enoylpimeloyl-[acp] methyl ester + NADPH + H+ <=> Pimeloyl-[acyl-carrier protein] methyl ester + NADP+ (R10122, EC 1.3.1.10). Catalysed by enoyl-[acyl-carrier protein] reductase I: fabI.
10) Pimeloyl-[acyl-carrier protein] methyl ester <=> Pimeloyl-[acyl-carrier protein]. Reaction R09725. No gene is listed for this step.

Methylcitrate cycle (module M00982, partly present):
1) Oxaloacetate + Propanoyl-CoA <=> 2-Methylcitrate. 2-Methylcitrate + CoA <=> Propanoyl-CoA + Oxaloacetate + H2O (R00931, EC 2.3.3.5). Catalysed by 2-methylcitrate synthase: prpC.
2) 2-Methylcitrate <=> 2-Methyl-trans-aconitate. 2-Methylcitrate <=> 2-Methyl-trans-aconitate + H2O (R11263, EC 4.2.1.117). Catalysed by 2-methylcitrate dehydratase (2-methyl-trans-aconitate forming): acnD (A7H1H_0281).
3) 2-Methyl-trans-aconitate <=> (Z)-But-2-ene-1,2,3-tricarboxylate (R11264, EC 5.3.3.-). Catalysed by 2-methylaconitate isomerase: prpF (A7H1H_0282).
4) (Z)-But-2-ene-1,2,3-tricarboxylate <=> (2S,3R)-3-Hydroxybutane-1,2,3-tricarboxylate. (2S,3R)-3-Hydroxybutane-1,2,3-tricarboxylate <=> (Z)-But-2-ene-1,2,3-tricarboxylate + H2O (R04425, EC 4.2.1.99). Catalysed by aconitate hydratase 2 / 2-methylisocitrate dehydratase: acnB.
5) (2S,3R)-3-Hydroxybutane-1,2,3-tricarboxylate <=> Succinate. (2S,3R)-3-Hydroxybutane-1,2,3-tricarboxylate <=> Pyruvate + Succinate (R00409, EC 4.1.3.30). Catalysed by methylisocitrate lyase: prpB (A7H1H_0279).
6) Succinate <=> Fumarate. Reaction R02164 (frdA, frdB, frdC), as in step 8 of module M00009.
7) Fumarate <=> (S)-Malate. Reaction R01082 (fumA, fumC), as in step 9 of module M00009.
8) (S)-Malate <=> Oxaloacetate. Reaction R00342 (mdh), as in step 10 of module M00009. Alternatively: Reaction R00361 (mqo), as in step 10 of module M00009.

Riboflavin biosynthesis, plants and bacteria, GTP => riboflavin/FMN/FAD (module M00125, partly present):
1) GTP <=> 2,5-Diamino-6-(5-phospho-D-ribosylamino)pyrimidin-4(3H)-one. GTP + 4 H2O <=> Formate + 2,5-Diamino-6-(5-phospho-D-ribosylamino)pyrimidin-4(3H)-one + 2 Orthophosphate (R00425, EC 3.5.4.25). Catalysed by GTP cyclohydrolase II: ribA (A7H1H_1234); 3,4-dihydroxy 2-butanone 4-phosphate synthase / GTP cyclohydrolase II: ribAB (A7H1H_1225).
2) 2,5-Diamino-6-(5-phospho-D-ribosylamino)pyrimidin-4(3H)-one <=> 5-Amino-6-(5'-phosphoribosylamino)uracil. 2,5-Diamino-6-(5-phospho-D-ribosylamino)pyrimidin-4(3H)-one + H2O <=> 5-Amino-6-(5'-phosphoribosylamino)uracil + Ammonia (R03459, EC 3.5.4.26). Catalysed by diaminohydroxyphosphoribosylaminopyrimidine deaminase / 5-amino-6-(5-phosphoribosylamino)uracil reductase: ribD (A7H1H_1982).
3) 5-Amino-6-(5'-phosphoribosylamino)uracil <=> 5-Amino-6-(5'-phospho-D-ribitylamino)uracil. 5-Amino-6-(5'-phospho-D-ribitylamino)uracil + NADP+ <=> 5-Amino-6-(5'-phosphoribosylamino)uracil + NADPH + H+ (R03458, EC 1.1.1.193). Catalysed by diaminohydroxyphosphoribosylaminopyrimidine deaminase / 5-amino-6-(5-phosphoribosylamino)uracil reductase: ribD.
4) 5-Amino-6-(5'-phospho-D-ribitylamino)uracil <=> 5-Amino-6-(1-D-ribitylamino)uracil. Reaction R07280. No gene is listed for this step.
5) New starting compound: D-Ribulose 5-phosphate <=> L-3,4-Dihydroxybutan-2-one 4-phosphate. D-Ribulose 5-phosphate <=> L-3,4-Dihydroxybutan-2-one 4-phosphate + Formate (R07281, EC 4.1.99.12). Catalysed by 3,4-dihydroxy 2-butanone 4-phosphate synthase: ribB (A7H1H_1129); 3,4-dihydroxy 2-butanone 4-phosphate synthase / GTP cyclohydrolase II: ribAB.
6) 5-Amino-6-(1-D-ribitylamino)uracil + L-3,4-Dihydroxybutan-2-one 4-phosphate <=> 6,7-Dimethyl-8-(D-ribityl)lumazine. 5-Amino-6-(1-D-ribitylamino)uracil + L-3,4-Dihydroxybutan-2-one 4-phosphate <=> 6,7-Dimethyl-8-(D-ribityl)lumazine + 2 H2O + Orthophosphate (R04457, EC 2.5.1.78). Catalysed by 6,7-dimethyl-8-ribityllumazine synthase: ribH (A7H1H_1782).
7) 6,7-Dimethyl-8-(D-ribityl)lumazine <=> Riboflavin. 2 6,7-Dimethyl-8-(D-ribityl)lumazine <=> Riboflavin + 5-Amino-6-(1-D-ribitylamino)uracil (R00066, EC 2.5.1.9). Catalysed by riboflavin synthase: ribE (A7H1H_2154).
8) Riboflavin <=> FMN. ATP + Riboflavin <=> ADP + FMN (R00549, EC 2.7.1.26). Catalysed by riboflavin kinase / FMN adenylyltransferase: ribF (A7H1H_1771).
9) FMN <=> FAD. ATP + FMN <=> Diphosphate + FAD (R00161, EC 2.7.7.2). Catalysed by riboflavin kinase / FMN adenylyltransferase: ribF.

Glycolysis (Embden-Meyerhof pathway), glucose => pyruvate (module M00001, partly present):
1) alpha-D-Glucose <=> alpha-D-Glucose 6-phosphate. Reaction R01786 or R02189 or R09085. No gene is listed for this step.
2) alpha-D-Glucose 6-phosphate <=> D-Fructose 6-phosphate (R13199, EC 5.3.1.9). Catalysed by glucose-6-phosphate isomerase: pgi (A7H1H_0822).
3) D-Fructose 6-phosphate <=> D-Fructose 1,6-bisphosphate. Reaction R00756 or R05805. No gene is listed for this step.
4) D-Fructose 1,6-bisphosphate <=> Glycerone phosphate + D-Glyceraldehyde 3-phosphate. Reaction R01068 (fbaA), as in step 7 of module M00003.
5) Glycerone phosphate <=> D-Glyceraldehyde 3-phosphate. Reaction R01015 (tpiA), as in step 6 of module M00003.
6) D-Glyceraldehyde 3-phosphate <=> 3-Phospho-D-glyceroyl phosphate. Reaction R01061 (gapB, gapA), as in step 5 of module M00003.
7) 3-Phospho-D-glyceroyl phosphate <=> 3-Phospho-D-glycerate. Reaction R01512 (pgk), as in step 4 of module M00003.
8) 3-Phospho-D-glycerate <=> 2-Phospho-D-glycerate. Reaction R01518 (pgm), as in step 3 of module M00003.
9) 2-Phospho-D-glycerate <=> Phosphoenolpyruvate. Reaction R00658 (eno), as in step 2 of module M00003.
10) Phosphoenolpyruvate <=> Pyruvate. ATP + Pyruvate <=> ADP + Phosphoenolpyruvate (R00200, EC 2.7.1.40). Catalysed by pyruvate kinase: pykF (A7H1H_0260).

C5 isoprenoid biosynthesis, non-mevalonate pathway (module M00096, partly present):
1) D-Glyceraldehyde 3-phosphate + Pyruvate <=> 1-Deoxy-D-xylulose 5-phosphate. Pyruvate + D-Glyceraldehyde 3-phosphate <=> 1-Deoxy-D-xylulose 5-phosphate + CO2 (R05636, EC 2.2.1.7). Catalysed by 1-deoxy-D-xylulose-5-phosphate synthase: dxs (A7H1H_2070).
2) 1-Deoxy-D-xylulose 5-phosphate <=> 2-C-Methyl-D-erythritol 4-phosphate. 2-C-Methyl-D-erythritol 4-phosphate + NADP+ <=> 1-Deoxy-D-xylulose 5-phosphate + NADPH + H+ (R05688, EC 1.1.1.267). Catalysed by 1-deoxy-D-xylulose-5-phosphate reductoisomerase: dxr (A7H1H_0169).
3) 2-C-Methyl-D-erythritol 4-phosphate <=> 4-(Cytidine 5'-diphospho)-2-C-methyl-D-erythritol. 2-C-Methyl-D-erythritol 4-phosphate + CTP <=> 4-(Cytidine 5'-diphospho)-2-C-methyl-D-erythritol + Diphosphate (R05633, EC 2.7.7.60). Catalysed by 2-C-methyl-D-erythritol 4-phosphate cytidylyltransferase / 2-C-methyl-D-erythritol 2,4-cyclodiphosphate synthase: ispDF (A7H1H_0123).
4) 4-(Cytidine 5'-diphospho)-2-C-methyl-D-erythritol <=> 2-Phospho-4-(cytidine 5'-diphospho)-2-C-methyl-D-erythritol. 4-(Cytidine 5'-diphospho)-2-C-methyl-D-erythritol + ATP <=> 2-Phospho-4-(cytidine 5'-diphospho)-2-C-methyl-D-erythritol + ADP (R05634, EC 2.7.1.148). Catalysed by 4-diphosphocytidyl-2-C-methyl-D-erythritol kinase: ispE (A7H1H_2022).
5) 2-Phospho-4-(cytidine 5'-diphospho)-2-C-methyl-D-erythritol <=> 2-C-Methyl-D-erythritol 2,4-cyclodiphosphate. 2-Phospho-4-(cytidine 5'-diphospho)-2-C-methyl-D-erythritol <=> 2-C-Methyl-D-erythritol 2,4-cyclodiphosphate + CMP (R05637, EC 4.6.1.12). Catalysed by 2-C-methyl-D-erythritol 4-phosphate cytidylyltransferase / 2-C-methyl-D-erythritol 2,4-cyclodiphosphate synthase: ispDF.
6) 2-C-Methyl-D-erythritol 2,4-cyclodiphosphate <=> 1-Hydroxy-2-methyl-2-butenyl 4-diphosphate. 2-C-Methyl-D-erythritol 2,4-cyclodiphosphate + 2 Reduced ferredoxin <=> 1-Hydroxy-2-methyl-2-butenyl 4-diphosphate + H2O + 2 Oxidized ferredoxin (R08689, EC 1.17.7.1). Catalysed by (E)-4-hydroxy-3-methylbut-2-enyl-diphosphate synthase: ispG (A7H1H_0650). Alternatively: 1-Hydroxy-2-methyl-2-butenyl 4-diphosphate + H2O + Oxidized flavodoxin <=> 2-C-Methyl-D-erythritol 2,4-cyclodiphosphate + Reduced flavodoxin (R10859, EC 1.17.7.3). Catalysed by (E)-4-hydroxy-3-methylbut-2-enyl-diphosphate synthase: ispG.
7) 1-Hydroxy-2-methyl-2-butenyl 4-diphosphate <=> Isopentenyl diphosphate. 1-Hydroxy-2-methyl-2-butenyl 4-diphosphate + 2 Reduced ferredoxin + 2 H+ <=> Isopentenyl diphosphate + 2 Oxidized ferredoxin + H2O (R05884, EC 1.17.7.4). Catalysed by 4-hydroxy-3-methylbut-2-en-1-yl diphosphate reductase: ispH (A7H1H_1986).
8) Isopentenyl diphosphate <=> Dimethylallyl diphosphate. Reaction R01123. No gene is listed for this step.

Thiamine biosynthesis, prokaryotes, AIR (+ DXP/tyrosine) => TMP/TPP (module M00127, partly present):
1) Sulfur-carrier protein <=> Adenylyl-[sulfur-carrier protein]. Reaction R07459. No gene is listed for this step.
2) Adenylyl-[sulfur-carrier protein] <=> Thiocarboxy-[sulfur-carrier protein]. [Enzyme]-S-sulfanylcysteine + Adenylyl-[sulfur-carrier protein] + Reduced acceptor <=> AMP + Thiocarboxy-[sulfur-carrier protein] + [Enzyme]-cysteine + Acceptor (R07461, EC 2.8.1.4). Catalysed by tRNA uracil 4-sulfurtransferase: thiI (A7H1H_1440).
3) New starting compound: L-Tyrosine <=> Iminoglycine. Reaction R10246. No gene is listed for this step.
4) 1-Deoxy-D-xylulose 5-phosphate + Iminoglycine + Thiocarboxy-[sulfur-carrier protein] <=> 2-[(2R,5Z)-2-Carboxy-4-methylthiazol-5(2H)-ylidene]ethyl phosphate. 1-Deoxy-D-xylulose 5-phosphate + Iminoglycine + Thiocarboxy-[sulfur-carrier protein] <=> 2-[(2R,5Z)-2-Carboxy-4-methylthiazol-5(2H)-ylidene]ethyl phosphate + Sulfur-carrier protein + 2 H2O (R10247, EC 2.8.1.10). Catalysed by thiazole synthase: thiG (A7H1H_0176).
5) 2-[(2R,5Z)-2-Carboxy-4-methylthiazol-5(2H)-ylidene]ethyl phosphate <=> 2-(2-Carboxy-4-methylthiazol-5-yl)ethyl phosphate. Reaction R09977. No gene is listed for this step.
6) New starting compound: Aminoimidazole ribotide <=> 4-Amino-2-methyl-5-(phosphooxymethyl)pyrimidine. Aminoimidazole ribotide + S-Adenosyl-L-methionine <=> 4-Amino-2-methyl-5-(phosphooxymethyl)pyrimidine + 5'-Deoxyadenosine + L-Methionine + Formate + CO (R03472, EC 4.1.99.17). Catalysed by phosphomethylpyrimidine synthase: thiC (A7H1H_0121).
7) 4-Amino-2-methyl-5-(phosphooxymethyl)pyrimidine <=> 4-Amino-5-hydroxymethyl-2-methylpyrimidine diphosphate. ATP + 4-Amino-2-methyl-5-(phosphooxymethyl)pyrimidine <=> ADP + 4-Amino-5-hydroxymethyl-2-methylpyrimidine diphosphate (R04509, EC 2.7.4.7). Catalysed by hydroxymethylpyrimidine/phosphomethylpyrimidine kinase: thiD (A7H1H_1691).
8) 4-Amino-5-hydroxymethyl-2-methylpyrimidine diphosphate + 2-(2-Carboxy-4-methylthiazol-5-yl)ethyl phosphate <=> Thiamin monophosphate. 4-Amino-5-hydroxymethyl-2-methylpyrimidine diphosphate + 2-(2-Carboxy-4-methylthiazol-5-yl)ethyl phosphate <=> Thiamin monophosphate + Diphosphate + CO2 (R10712, EC 2.5.1.3). Catalysed by thiamine-phosphate pyrophosphorylase: thiE (A7H1H_0450), A7H1H_1967.
9) Thiamin monophosphate <=> Thiamin diphosphate. ATP + Thiamin monophosphate <=> ADP + Thiamin diphosphate (R00617, EC 2.7.4.16). Catalysed by thiamine-monophosphate kinase: thiL (A7H1H_0726).

De novo pyrimidine biosynthesis, glutamine (+ PRPP) => UMP (module M00051, partly present):
1) L-Glutamine <=> Carbamoyl phosphate. 2 ATP + L-Glutamine + HCO3- + H2O <=> 2 ADP + Orthophosphate + L-Glutamate + Carbamoyl phosphate (R00575, EC 6.3.5.5). Catalysed by carbamoyl-phosphate synthase large subunit: carB (A7H1H_1392); carbamoyl-phosphate synthase small subunit: carA (A7H1H_0126).
2) Carbamoyl phosphate <=> N-Carbamoyl-L-aspartate. Carbamoyl phosphate + L-Aspartate <=> Orthophosphate + N-Carbamoyl-L-aspartate (R01397, EC 2.1.3.2). Catalysed by aspartate carbamoyltransferase catalytic subunit: pyrB (A7H1H_0263).
3) N-Carbamoyl-L-aspartate <=> (S)-Dihydroorotate. (S)-Dihydroorotate + H2O <=> N-Carbamoyl-L-aspartate (R01993, EC 3.5.2.3). Catalysed by dihydroorotase: pyrC (A7H1H_0204).
4) (S)-Dihydroorotate <=> Orotate. (S)-Dihydroorotate + Quinone <=> Orotate + Hydroquinone (R01868, EC 1.3.5.2). Catalysed by dihydroorotate dehydrogenase: pyrD (A7H1H_0886).
5) Orotate + 5-Phospho-alpha-D-ribose 1-diphosphate <=> Orotidine 5'-phosphate. Orotidine 5'-phosphate + Diphosphate <=> Orotate + 5-Phospho-alpha-D-ribose 1-diphosphate (R01870, EC 2.4.2.10). Catalysed by orotate phosphoribosyltransferase: pyrE (A7H1H_2240).
6) Orotidine 5'-phosphate <=> UMP. Orotidine 5'-phosphate <=> UMP + CO2 (R00965, EC 4.1.1.23). Catalysed by orotidine-5'-phosphate decarboxylase: pyrF (A7H1H_1784).

Pyrimidine deoxyribonucleotide biosynthesis, UDP => dTTP (module M00938, partly present):
1) UDP <=> dUDP. Reaction R02018 (nrdA, nrdB), as in step 7 of module M00053.
2) dUDP <=> dUTP. Reaction R02331 (ndk), as in step 8 of module M00053.
3) dUTP <=> dUMP. Reaction R02100. No gene is listed for this step.
4) dUMP <=> dTMP. 5,10-Methylenetetrahydrofolate + dUMP + NADPH + H+ <=> Tetrahydrofolate + dTMP + NADP+ (R06613, EC 2.1.1.148). Catalysed by thymidylate synthase (FAD): thy (A7H1H_2296).
5) dTMP <=> dTDP. ATP + dTMP <=> ADP + dTDP (R02094, EC 2.7.4.9). Catalysed by dTMP kinase: tmk (A7H1H_0972).
6) dTDP <=> dTTP. ATP + dTDP <=> ADP + dTTP (R02093, EC 2.7.4.6). Catalysed by nucleoside-diphosphate kinase: ndk.

Pyridoxal phosphate biosynthesis, erythrose-4P => pyridoxal-P (module M00124, partly present):
1) D-Erythrose 4-phosphate <=> 4-Phospho-D-erythronate. Reaction R01825. No gene is listed for this step.
2) 4-Phospho-D-erythronate <=> 2-Oxo-3-hydroxy-4-phosphobutanoate. Reaction R04210. No gene is listed for this step.
3) 2-Oxo-3-hydroxy-4-phosphobutanoate <=> O-Phospho-4-hydroxy-L-threonine. Reaction R05085. No gene is listed for this step.
4) O-Phospho-4-hydroxy-L-threonine <=> 2-Amino-3-oxo-4-phosphonooxybutyrate. O-Phospho-4-hydroxy-L-threonine + NAD+ <=> 2-Amino-3-oxo-4-phosphonooxybutyrate + NADH + H+ (R05681, EC 1.1.1.262). Catalysed by 4-hydroxythreonine-4-phosphate dehydrogenase: pdxA (A7H1H_0643).
5) 2-Amino-3-oxo-4-phosphonooxybutyrate <=> 3-Amino-2-oxopropyl phosphate. 2-Amino-3-oxo-4-phosphonooxybutyrate <=> 3-Amino-2-oxopropyl phosphate + CO2 (R07406, EC 1.1.1.262). Catalysed by 4-hydroxythreonine-4-phosphate dehydrogenase: pdxA.
6) 3-Amino-2-oxopropyl phosphate <=> Pyridoxine phosphate. 3-Amino-2-oxopropyl phosphate + 1-Deoxy-D-xylulose 5-phosphate <=> Pyridoxine phosphate + Orthophosphate + 2 H2O (R05838, EC 2.6.99.2). Catalysed by pyridoxine 5-phosphate synthase: pdxJ (A7H1H_0644).
7) Pyridoxine phosphate <=> Pyridoxal phosphate. Pyridoxine phosphate + Oxygen <=> Hydrogen peroxide + Pyridoxal phosphate (R00278, EC 1.4.3.5). Catalysed by pyridoxamine 5'-phosphate oxidase: pdxH (A7H1H_1548).

Adenine ribonucleotide degradation, AMP => Urate (module M00958, partly present):
1) AMP <=> IMP. Reaction R00181. No gene is listed for this step.
2) IMP <=> Inosine. IMP + H2O <=> Inosine + Orthophosphate (R01126, EC 3.1.3.5). Catalysed by 5'/3'-nucleotidase: surE (A7H1H_2223).
3) From the substrate of step 1: AMP <=> Adenosine. AMP + H2O <=> Adenosine + Orthophosphate (R00183, EC 3.1.3.5). Catalysed by 5'/3'-nucleotidase: surE.
4) Adenosine <=> Inosine. Adenosine + H2O <=> Inosine + Ammonia (R01560, EC 3.5.4.4). Catalysed by purine-nucleoside/S-methyl-5'-thioadenosine phosphorylase / adenosine deaminase: A7H1H_1073.
5) Inosine <=> Hypoxanthine. Inosine + Orthophosphate <=> Hypoxanthine + alpha-D-Ribose 1-phosphate (R01863, EC 2.4.2.1). Catalysed by purine-nucleoside/S-methyl-5'-thioadenosine phosphorylase / adenosine deaminase: A7H1H_1073; purine/pyrimidine-nucleoside phosphorylase: A7H1H_0724, A7H1H_1015.
6) Hypoxanthine <=> Xanthine. Reaction R01768 or R01769. No gene is listed for this step.
7) Xanthine <=> Urate. Reaction R02103 or R02107. No gene is listed for this step.

CMP-Pse5Ac7Ac biosynthesis, UDP-GlcNAc => CMP-Pse5Ac7Ac (module M01007, partly present):
1) UDP-N-acetyl-alpha-D-glucosamine <=> UDP-2-acetamido-2,6-dideoxy-beta-L-arabino-hexos-4-ulose. UDP-N-acetyl-alpha-D-glucosamine <=> UDP-2-acetamido-2,6-dideoxy-beta-L-arabino-hexos-4-ulose + H2O (R09697, EC 4.2.1.115). Catalysed by UDP-N-acetylglucosamine 4,6-dehydratase: pseB (A7H1H_2189).
2) UDP-2-acetamido-2,6-dideoxy-beta-L-arabino-hexos-4-ulose <=> UDP-4-amino-4,6-dideoxy-N-acetyl-beta-L-altrosamine. Reaction R09825. No gene is listed for this step.
3) UDP-4-amino-4,6-dideoxy-N-acetyl-beta-L-altrosamine <=> UDP-2,4-bis(acetamido)-2,4,6-trideoxy-beta-L-altropyranose. Reaction R09842. No gene is listed for this step.
4) UDP-2,4-bis(acetamido)-2,4,6-trideoxy-beta-L-altropyranose <=> 2,4-Bis(acetamido)-2,4,6-trideoxy-beta-L-altropyranose. UDP-2,4-bis(acetamido)-2,4,6-trideoxy-beta-L-altropyranose + H2O <=> 2,4-Bis(acetamido)-2,4,6-trideoxy-beta-L-altropyranose + UDP (R09834, EC 3.6.1.57). Catalysed by UDP-2,4-diacetamido-2,4,6-trideoxy-beta-L-altropyranose hydrolase: pseG (A7H1H_2192).
5) 2,4-Bis(acetamido)-2,4,6-trideoxy-beta-L-altropyranose <=> Pseudaminic acid. 2,4-Bis(acetamido)-2,4,6-trideoxy-beta-L-altropyranose + Phosphoenolpyruvate + H2O <=> Pseudaminic acid + Orthophosphate (R09841, EC 2.5.1.97). Catalysed by pseudaminic acid synthase: pseI (A7H1H_2193).
6) Pseudaminic acid <=> CMP-pseudaminic acid. Pseudaminic acid + CTP <=> CMP-pseudaminic acid + Diphosphate (R09843, EC 2.7.7.81). Catalysed by pseudaminic acid cytidylyltransferase: pseF (A7H1H_2191).

Tyrosine biosynthesis, chorismate => HPP => tyrosine (module M00025, partly present):
1) Chorismate <=> Prephenate (R01715, EC 5.4.99.5). Catalysed by chorismate mutase / prephenate dehydratase: pheA (A7H1H_2068).
2) Prephenate <=> 3-(4-Hydroxyphenyl)pyruvate. Prephenate + NAD+ <=> 3-(4-Hydroxyphenyl)pyruvate + CO2 + NADH + H+ (R01728, EC 1.3.1.12). Catalysed by prephenate dehydrogenase: tyrA (A7H1H_1208).
3) 3-(4-Hydroxyphenyl)pyruvate <=> L-Tyrosine. L-Tyrosine + 2-Oxoglutarate <=> 3-(4-Hydroxyphenyl)pyruvate + L-Glutamate (R00734, EC 2.6.1.1, 2.6.1.9). Catalysed by aspartate aminotransferase: aspB (A7H1H_0937); histidinol-phosphate aminotransferase: hisC.

C10-C20 isoprenoid biosynthesis, bacteria (module M00364, partly present):
1) Dimethylallyl diphosphate + Isopentenyl diphosphate <=> Geranyl diphosphate. Dimethylallyl diphosphate + Isopentenyl diphosphate <=> Diphosphate + Geranyl diphosphate (R01658, EC 2.5.1.1). Catalysed by geranylgeranyl diphosphate synthase, type II: ispA (A7H1H_0433).
2) Geranyl diphosphate + Isopentenyl diphosphate <=> trans,trans-Farnesyl diphosphate. Geranyl diphosphate + Isopentenyl diphosphate <=> Diphosphate + trans,trans-Farnesyl diphosphate (R02003, EC 2.5.1.10). Catalysed by geranylgeranyl diphosphate synthase, type II: ispA.
3) trans,trans-Farnesyl diphosphate + Isopentenyl diphosphate <=> Geranylgeranyl diphosphate. trans,trans-Farnesyl diphosphate + Isopentenyl diphosphate <=> Diphosphate + Geranylgeranyl diphosphate (R02061, EC 2.5.1.29). Catalysed by geranylgeranyl diphosphate synthase, type II: ispA.

Polyamine biosynthesis, arginine => agmatine => putrescine => spermidine (module M00133, partly present):
1) L-Arginine <=> Agmatine. L-Arginine <=> Agmatine + CO2 (R00566, EC 4.1.1.19). Catalysed by arginine decarboxylase: speA (A7H1H_0970).
2) Agmatine <=> Putrescine. Agmatine + H2O <=> Putrescine + Urea (R01157, EC 3.5.3.11). Catalysed by agmatinase: speB (A7H1H_1576).
3) New starting compound: S-Adenosyl-L-methionine <=> S-Adenosylmethioninamine. Reaction R00178. No gene is listed for this step.
4) S-Adenosylmethioninamine + Putrescine <=> Spermidine. S-Adenosylmethioninamine + Putrescine <=> 5'-Methylthioadenosine + Spermidine (R01920, EC 2.5.1.16). Catalysed by spermidine synthase: speE (A7H1H_0139).

C1-unit interconversion, prokaryotes (module M00140, partly present):
1) Tetrahydrofolate <=> 5,10-Methylenetetrahydrofolate. 5,10-Methylenetetrahydrofolate + Glycine + H2O <=> Tetrahydrofolate + L-Serine (R00945, EC 2.1.2.1). Catalysed by glycine hydroxymethyltransferase: glyA1 (A7H1H_0647), glyA2 (A7H1H_1479).
2) 5,10-Methylenetetrahydrofolate <=> 5,10-Methenyltetrahydrofolate. 5,10-Methylenetetrahydrofolate + NADP+ <=> 5,10-Methenyltetrahydrofolate + NADPH (R01220, EC 1.5.1.5). Catalysed by methylenetetrahydrofolate dehydrogenase (NADP+) / methenyltetrahydrofolate cyclohydrolase: folD (A7H1H_0631).
3) 5,10-Methenyltetrahydrofolate <=> 10-Formyltetrahydrofolate. 5,10-Methenyltetrahydrofolate + H2O <=> 10-Formyltetrahydrofolate + H+ (R01655, EC 3.5.4.9). Catalysed by methylenetetrahydrofolate dehydrogenase (NADP+) / methenyltetrahydrofolate cyclohydrolase: folD.
4) 10-Formyltetrahydrofolate <=> Tetrahydrofolate. Reaction R00943. No gene is listed for this step.

Assimilatory sulfate reduction, sulfate => H2S (module M00176, partly present):
1) Sulfate <=> Adenylyl sulfate. ATP + Sulfate <=> Diphosphate + Adenylyl sulfate (R00529, EC 2.7.7.4). Catalysed by sulfate adenylyltransferase subunit 1: cysNC (A7H1H_2107); sulfate adenylyltransferase subunit 2: cysD (A7H1H_2106).
2) Adenylyl sulfate <=> 3'-Phosphoadenylyl sulfate. Reaction R00509. No gene is listed for this step.
3) 3'-Phosphoadenylyl sulfate <=> Sulfite. Thioredoxin + 3'-Phosphoadenylyl sulfate <=> Thioredoxin disulfide + Sulfite + Adenosine 3',5'-bisphosphate (R02021, EC 1.8.4.8). Catalysed by phosphoadenosine phosphosulfate reductase: cysH (A7H1H_2105).
4) Sulfite <=> Hydrogen sulfide. Hydrogen sulfide + 6 Oxidized ferredoxin + 3 H2O <=> Sulfite + 6 Reduced ferredoxin + 6 H+ (R00859, EC 1.8.7.1). Catalysed by sulfite reductase (ferredoxin): nirA (A7H1H_1949), cysI (A7H1H_2108).

Isoleucine biosynthesis, pyruvate => 2-oxobutanoate (module M00535, partly present):
1) Pyruvate <=> (R)-2-Methylmalate. Reaction R07399. No gene is listed for this step.
2) (R)-2-Methylmalate <=> 2-Methylmaleate. (R)-2-Methylmalate <=> 2-Methylmaleate + H2O (R03896, EC 4.2.1.35). Catalysed by 3-isopropylmalate/(R)-2-methylmalate dehydratase large subunit: leuC; 3-isopropylmalate/(R)-2-methylmalate dehydratase small subunit: leuD.
3) 2-Methylmaleate <=> D-erythro-3-Methylmalate. 2-Methylmaleate + H2O <=> D-erythro-3-Methylmalate (R03898, EC 4.2.1.35). Catalysed by 3-isopropylmalate/(R)-2-methylmalate dehydratase large subunit: leuC; 3-isopropylmalate/(R)-2-methylmalate dehydratase small subunit: leuD.
4) D-erythro-3-Methylmalate <=> 2-Oxobutanoate. 2-Oxobutanoate + CO2 + NADH + H+ <=> D-erythro-3-Methylmalate + NAD+ (R00994, EC 1.1.1.85). Catalysed by 3-isopropylmalate dehydrogenase: leuB.

Lipoic acid biosynthesis, plants and bacteria, octanoyl-ACP => dihydrolipoyl-E2/H (module M00881, partly present):
1) Octanoyl-[acp] <=> [Lipoyl-carrier protein E2]-N6-octanoyl-L-lysine. Reaction R12427. No gene is listed for this step.
2) [Lipoyl-carrier protein E2]-N6-octanoyl-L-lysine <=> Enzyme N6-(dihydrolipoyl)lysine. [Lipoyl-carrier protein E2]-N6-octanoyl-L-lysine + [Fe-S] cluster scaffold protein carrying a [4Fe-4S]2+ cluster + 2 S-Adenosyl-L-methionine + 2 Reduced [2Fe-2S] ferredoxin + 8 H+ <=> Enzyme N6-(dihydrolipoyl)lysine + [Fe-S] cluster scaffold protein + 2 Hydrogen sulfide + 4 Fe2+ + 2 L-Methionine + 2 5'-Deoxyadenosine + 2 Oxidized [2Fe-2S] ferredoxin (R12423, EC 2.8.1.8). Catalysed by lipoyl synthase: lipA (A7H1H_1486).
3) From the substrate of step 1: Octanoyl-[acp] <=> [Glycine cleavage system H]-N6-octanoyl-L-lysine. Octanoyl-[acp] + Glycine cleavage system H <=> [Glycine cleavage system H]-N6-octanoyl-L-lysine + Acyl-carrier protein (R12428, EC 2.3.1.181). Catalysed by lipoyl(octanoyl) transferase: A7H1H_1487.
4) [Glycine cleavage system H]-N6-octanoyl-L-lysine <=> Dihydrolipoylprotein. [Glycine cleavage system H]-N6-octanoyl-L-lysine + [Fe-S] cluster scaffold protein carrying a [4Fe-4S]2+ cluster + 2 S-Adenosyl-L-methionine + 2 Reduced [2Fe-2S] ferredoxin + 8 H+ <=> Dihydrolipoylprotein + [Fe-S] cluster scaffold protein + 2 Hydrogen sulfide + 4 Fe2+ + 2 L-Methionine + 2 5'-Deoxyadenosine + 2 Oxidized [2Fe-2S] ferredoxin (R12424, EC 2.8.1.8). Catalysed by lipoyl synthase: lipA.

Thiamine salvage pathway, HMP/HET => TMP (module M00899, partly present):
1) 5-(2-Hydroxyethyl)-4-methylthiazole <=> 4-Methyl-5-(2-phosphooxyethyl)thiazole. Reaction R04448. No gene is listed for this step.
2) New starting compound: 4-Amino-5-hydroxymethyl-2-methylpyrimidine <=> 4-Amino-2-methyl-5-(phosphooxymethyl)pyrimidine. ATP + 4-Amino-5-hydroxymethyl-2-methylpyrimidine <=> ADP + 4-Amino-2-methyl-5-(phosphooxymethyl)pyrimidine (R03471, EC 2.7.1.49). Catalysed by hydroxymethylpyrimidine/phosphomethylpyrimidine kinase: thiD.
3) 4-Amino-2-methyl-5-(phosphooxymethyl)pyrimidine <=> 4-Amino-5-hydroxymethyl-2-methylpyrimidine diphosphate. Reaction R04509 (thiD), as in step 7 of module M00127.
4) 4-Amino-5-hydroxymethyl-2-methylpyrimidine diphosphate + 4-Methyl-5-(2-phosphooxyethyl)thiazole <=> Thiamin monophosphate. 4-Amino-5-hydroxymethyl-2-methylpyrimidine diphosphate + 4-Methyl-5-(2-phosphooxyethyl)thiazole <=> Diphosphate + Thiamin monophosphate (R03223, EC 2.5.1.3). Catalysed by thiamine-phosphate pyrophosphorylase: thiE, A7H1H_1967.

Serine biosynthesis, glycerate-3P => serine (module M00020, partly present):
1) 3-Phospho-D-glycerate <=> 3-Phosphonooxypyruvate. 3-Phospho-D-glycerate + NAD+ <=> 3-Phosphonooxypyruvate + NADH + H+ (R01513, EC 1.1.1.95). Catalysed by D-3-phosphoglycerate dehydrogenase / 2-oxoglutarate reductase: serA (A7H1H_1984).
2) 3-Phosphonooxypyruvate <=> O-Phospho-L-serine. Reaction R04173. No gene is listed for this step.
